pyrimidine ribonucleosides degradation in an organism or community that the file does not name
Subsystem of GCA_014131695.1 (dienerlab/2026_strain_course), a genome-scale metabolic model of an organism or community that the file does not name. It holds 8 reactions and 3 genes.

reaction | equation | compartment | EC | gene rule | PMID
Cytidine aminohydrolase | H2O + H+ + Cytidine => NH3 + Uridine | cytosol | 3.5.4.5 | - | -
Uridine:phosphate alpha-D-ribosyltransferase | Phosphate + Uridine <=> Uracil + Ribose 1-phosphate | cytosol | 2.4.2.2, 2.4.2.4 | CP036346_1_2044 | -
deoxyuridine:orthophosphate 2-deoxy-D-ribosyltransferase | Phosphate + Deoxyuridine <=> Uracil + deoxyribose-1-phosphate | cytosol | 2.4.2.2, 2.4.2.4 | CP036346_1_2044 or CP036346_1_2422 or CP036346_1_461 | -
Cytidine:orthophosphate alpha-D-ribosyltransferase | Phosphate + Cytidine <=> Ribose 1-phosphate + Cytosine | cytosol | 2.4.2.2, 2.4.2.4 | CP036346_1_2044 | -
5-fluorouridine:phosphate alpha-D-ribosyltransferase | Ribose 1-phosphate + 5-FU <=> Phosphate + 5-Fluorouridine | cytosol | 2.4.2.3, 2.4.2.2 | CP036346_1_2044 | -
Pyrimidine-nucleoside:orthophosphate alpha-D-ribosyltransferase | Phosphate + N-D-Ribosylpyrimidine => H+ + Ribose 1-phosphate + Pyrimidine | cytosol | 2.4.2.2, 2.4.2.4 | CP036346_1_2044 | -
Deoxycytidine aminohydrolase | H2O + H+ + Deoxycytidine => NH3 + Deoxyuridine | cytosol | 3.5.4.5 | - | -
5'-deoxy-5-fluorocytidine aminohydrolase | H2O + H+ + 5'-Deoxy-5-fluorocytidine => NH3 + Doxifluridine | cytosol | 3.5.4.5 | - | -

Genes: CP036346_1_2044, CP036346_1_2422, CP036346_1_461